Purine catabolism in Bifidobacterium breve MCC 1454
Subsystem of AGORA2 Bifidobacterium breve MCC 1454, a genome-scale metabolic model of Bifidobacterium breve MCC 1454, version 2.01. It holds 4 reactions and 7 genes.

- 5-amino-1-(5-phospho-D-ribosyl)imidazole-4-carboxylate + H+ => 5-amino-1-(5-phospho-D-ribosyl)imidazole + CO2 in the cytosol. 5aizc decarboxylase (EC 4.1.1.21), encoded by (BBM1454_RS03675 and BBM1454_RS03680) or BBM1454_RS03680 or BBM1454_RS03675. MetaNetX MNXR81638.
- Adenosine + H2O => Adenine + D-ribose in the cytosol. adenosine hydrolase (EC 3.2.2.8), encoded by BBM1454_RS07550 or BBM1454_RS08975. MetaNetX MNXR68287.
- H2O + IMP => Inosine + phosphate in the cytosol. 5-Nucleotidase (IMP) (EC 3.1.3.5, 3.1.3.99), encoded by BBM1454_RS10335. Rhea 27721; KEGG R01126; MetaNetX MNXR102030.
- 5-Phospho-alpha-D-ribose 1-diphosphate + Xanthine => Diphosphate + Xanthosine 5-phosphate in the cytosol. xanthine phosphoribosyltransferase (EC 2.4.2.22, 2.4.2.8), encoded by BBM1454_RS01995 or BBM1454_RS05365. KEGG R02142; MetaNetX MNXR105243.